2702.476 (emmamglass/bacterialvaginosis_interactions): Purine metabolism
Organism: Gardnerella vaginalis
65 reactions and 57 genes.
The model file names no subsystems; reactions are grouped by the subsystem or pathway that their identifiers have in BiGG, VMH, KEGG or MetaCyc, so a group may be only a fragment of its pathway.
Gene identifiers with a prefix, such as sta:STHERM_c10710, appear to be sequence matches in KEGG and can belong to other species.

reaction | equation | compartment | EC | gene rule | PMID
APS:ATP adenylyltransferase | APS + ATP -> Sulfate + AppppA + H+ | cytosol | 2.7.7.53 | sta:STHERM_c10710 | -
P1,P4-Bis(5'-Adenosyl)-Tetraphosphate Adenylohydrolase | H2O + AppppA <-> ATP + AMP + H+ | cytosol | 3.6.1.17, 3.6.1.61 | pas:Pars_2202 | -
ADP:ATP adenylyltransferase | ATP + ADP -> Phosphate + H+ + AppppA | cytosol | 2.7.7.53 | sta:STHERM_c10710 | -
Sulfate Adenylyltransferase | PPi + APS -> ATP + Sulfate | cytosol | 2.7.7.4 | gak:X907_0578 or azt:TSH58p_03810 or rpe:RPE_1761 or pmob:HG718_01310 or abq:ABAZ39_06030 | -
Adenylylsulfate Kinase | ATP + APS <-> 3-phosphoadenylylsulfate + ADP + H+ | cytosol | 2.7.1.25 | gak:X907_0578 or azt:TSH58p_03810 or rpe:RPE_1761 or pmob:HG718_01310 or abq:ABAZ39_06030 | -
1-(5'-Phosphoribosyl)-5-Amino-4-Imidazolecarboxamide:Pyrophosphate Phosphoribosyltransferase | 5-Amino-4-imidazolecarboxyamide + PRPP -> AICAR + PPi + H+ | cytosol | 2.4.2.7 | psl:Psta_3613 or gvg:HMPREF0421_20854 or syf:Synpcc7942_2454 | -
6-N-(1,2-Dicarboxyethyl)Amp Amp-Lyase | SAICAR <-> Fumarate + AICAR | cytosol | 4.3.2.2 | gvh:HMPREF9231_0908 | -
6-N-(1,2-dicarboxyethyl)AMP AMP-lyase | Adenylosuccinate <-> AMP + Fumarate | cytosol | 4.3.2.2 | gvh:HMPREF9231_0908 | -
10-Formyltetrahydrofolate:5'-phosphoribosyl-5-amino-4- | 10-Formyltetrahydrofolate + AICAR <-> FAICAR + Tetrahydrofolate | cytosol | 2.1.2.3 | gvh:HMPREF9231_0718 | -
Phosphoribosylglycinamide Formyltransferase | 10-Formyltetrahydrofolate + GAR <-> H+ + Tetrahydrofolate + N-Formyl-GAR | cytosol | 2.1.2.2 | gvg:HMPREF0421_20872 | -
Phosphoribosylformylglycinamidine Synthase | N-Formyl-GAR + H2O + ATP + L-Glutamine -> 5'-Phosphoribosylformylglycinamidine + ADP + Phosphate + L-Glutamate + H+ | cytosol | 6.3.5.3 | gvh:HMPREF9231_0694 | -
Phosphoribosylformylglycinamidine Cyclo-Ligase | ATP + 5'-Phosphoribosylformylglycinamidine <-> AIR + ADP + Phosphate + H+ | cytosol | 6.3.3.1 | clt:CM240_2724 or erm:EYR00_11420 or gva:HMPREF0424_1033 | -
5-Amino-1-(5-Phospho-D-Ribosyl)Imidazole:Carbon-Dioxide Ligase (Adp-Forming) | ATP + H2CO3 + AIR -> 5-phosphoribosyl-5-carboxyaminoimidazole + ADP + Phosphate + 2 H+ | cytosol | 6.3.4.18 | gvg:HMPREF0421_20882 | -
IMP 1,2-hydrolase (decyclizing) | FAICAR -> H2O + IMP | cytosol | 2.1.2.3, 3.5.4.10 | gvh:HMPREF9231_0718 | -
IMP dehydrogenase | IMP + H2O + NAD <-> XMP + NADH + H+ | cytosol | 1.1.1.205 | gvg:HMPREF0421_20943 or gvh:HMPREF9231_0768 | -
Gmp Synthetase | ATP + NH3 + XMP -> GMP + PPi + AMP + 3 H+ | cytosol | 6.3.4.1, 6.3.5.2 | gvh:HMPREF9231_0973 | -
5'-AMP nucleotidase | H2O + GMP <-> Phosphate + Guanosine | cytosol | 3.1.3.5 | nmk:CHR53_23625 or bih:BIP78_1623 | -
Guanosine ribohydrolase | Guanosine + H2O <-> Guanine + beta-D-Ribofuranose | cytosol | 3.2.2.1 | gva:HMPREF0424_1044 or gva:HMPREF0424_0577 or bbv:HMPREF9228_1466 or gvg:HMPREF0421_21146 | -
Diphosphate 5-Phospho-Alpha-D-Ribosyltransferase | Guanine + PRPP -> PPi + H+ + GMP | cytosol | 2.4.2.22, 2.4.2.7, 2.4.2.8 | gvh:HMPREF9231_0433 or psl:Psta_3613 or gvg:HMPREF0421_20441 or gvg:HMPREF0421_20854 or syf:Synpcc7942_2454 | -
Guanylate Kinase | ATP + H+ + GMP <-> ADP + GDP | cytosol | 2.7.4.8 | gvg:HMPREF0421_20760 | -
Inosinase | Inosine + H2O <-> HYXN + beta-D-Ribofuranose | cytosol | 3.2.2.1, 3.2.2.2 | gva:HMPREF0424_1044 or gva:HMPREF0424_0577 or bbv:HMPREF9228_1466 or gvg:HMPREF0421_21146 | -
Hypoxanthine Phosphoribosyltransferase | PRPP + HYXN -> PPi + H+ + IMP | cytosol | 2.4.2.8 | gvg:HMPREF0421_20441 | -
5'-AMP nucleotidase | H2O + IMP <-> Phosphate + Inosine | cytosol | 3.1.3.5, 3.1.3.99 | nmk:CHR53_23625 or bih:BIP78_1623 | -
ADENYLOSUCCINATE-SYNTHASE-RXN | GTP + L-Aspartate + IMP -> Phosphate + GDP + 2 H+ + Adenylosuccinate | cytosol | 6.3.4.4 | gvh:HMPREF9231_1337 | -
N-Ribosyladenine Ribohydrolase | Adenosine + H2O <-> Adenine + beta-D-Ribofuranose | cytosol | 3.2.2.1, 3.2.2.7 | gva:HMPREF0424_1044 or gva:HMPREF0424_0577 or bbv:HMPREF9228_1466 or gvg:HMPREF0421_21146 | -
ADENPRIBOSYLTRAN-RXN | Adenine + PRPP -> PPi + AMP + H+ | cytosol | 2.4.2.7, 2.4.2.8 | psl:Psta_3613 or gvg:HMPREF0421_20441 or gvg:HMPREF0421_20854 or syf:Synpcc7942_2454 | -
Amp Phosphoribohydrolase | H2O + AMP <-> alpha-D-Ribose 5-phosphate + Adenine | cytosol | 3.2.2.4 | prag:EKN56_03970 | -
GMP synthase | H2O + ATP + L-Glutamine + XMP -> PPi + AMP + L-Glutamate + 3 H+ + GMP | cytosol | 6.3.5.2 | gvh:HMPREF9231_0973 | -
Xanthosine 5'-Phosphate Phosphohydrolase | H2O + XMP -> Phosphate + Xanthosine | cytosol | 3.1.3.5 | nmk:CHR53_23625 or bih:BIP78_1623 | -
RXN0-363 | Xanthosine + H2O <-> D-Ribose + XAN | cytosol | 3.2.2.1, 3.2.2.8 | gva:HMPREF0424_1044 or gva:HMPREF0424_0577 or bbv:HMPREF9228_1466 or gvg:HMPREF0421_21146 | -
Xmp:Pyrophosphate Phosphoribosyltransferase | XAN + PRPP -> PPi + H+ + XMP | cytosol | 2.4.2.22, 2.4.2.8 | gvh:HMPREF9231_0433 or gvg:HMPREF0421_20441 | -
Glutamine Ribosylpyrophosphate 5-Phosphate Amidotransferase | H2O + L-Glutamine + PRPP -> 5-Phosphoribosylamine + PPi + L-Glutamate + H+ | cytosol | 2.4.2.14 | gvg:HMPREF0421_20875 | -
Phosphoribosylglycinamide Synthetase | ATP + Glycine + 5-Phosphoribosylamine -> ADP + Phosphate + H+ + GAR | cytosol | 6.3.4.13 | gvg:HMPREF0421_20877 | -
GTP:pyruvate 2-O-phosphotransferase | GDP + Phosphoenolpyruvate + H+ <-> Pyruvate + GTP | cytosol | 2.7.1.40 | gvh:HMPREF9231_0596 | -
dATP:pyruvate O2-phosphotransferase | dGDP + Phosphoenolpyruvate + H+ <-> dGTP + Pyruvate | cytosol | 2.7.1.40 | gvh:HMPREF9231_0596 | -
dATP:pyruvate 2-O-phosphotransferase | dADP + Phosphoenolpyruvate + H+ <-> dATP + Pyruvate | cytosol | 2.7.1.40 | gvh:HMPREF9231_0596 | -
2'-Deoxyguanosine 5'-triphosphate diphosphohydrolase | H2O + dGTP -> PPi + 2 H+ + dGMP | cytosol | 3.6.1.-, 3.6.1.19 | cst:CLOST_0588 or gvh:HMPREF9231_1158 | -
2'-Deoxyguanosine 5'-monophosphate phosphohydrolase | dGMP + H2O -> Deoxyguanosine + Phosphate | cytosol | 3.1.3.5 | nmk:CHR53_23625 or bih:BIP78_1623 | -
dGTP triphosphohydrolase | H2O + dGTP <-> Triphosphate + Deoxyguanosine + H+ | cytosol | 3.1.5.1 | gvg:HMPREF0421_20910 | -
Dgmp Phosphotransferase | ATP + H+ + dGMP <-> ADP + dGDP | cytosol | 2.7.4.12, 2.7.4.8 | gvg:HMPREF0421_20760 | -
2'-Deoxyguanosine 5'-diphosphate:oxidized-thioredoxin | GDP + trdrd <-> H2O + dGDP + trdox | cytosol | 1.17.4.1 | mev:Metev_0772 or gva:HMPREF0424_0177 or jpo:G7058_09485 or gvg:HMPREF0421_21333 | -
2'-Deoxyadenosine 5'-diphosphate:oxidized-thioredoxin | ADP + trdrd <-> H2O + dADP + trdox | cytosol | 1.17.4.1 | mev:Metev_0772 or gva:HMPREF0424_0177 or jpo:G7058_09485 or gvg:HMPREF0421_21333 | -
Atp:Damp Phosphotransferase | ATP + H+ + dAMP <-> ADP + dADP | cytosol | 2.7.4.11, 2.7.4.3 | gvg:HMPREF0421_21262 | -
2',3'-Cyclic GMP 3'-nucleotidohydrolase | 2',3'-Cyclic GMP + H2O <-> Gp + H+ | cytosol | 3.1.4.16 | nmk:CHR53_23625 | -
3'-nucleotidase (GMP) | H2O + Gp -> Phosphate + Guanosine | cytosol | 3.1.3.6 | nmk:CHR53_23625 | -
2',3'-Cyclic AMP 3'-nucleotidohydrolase | 2',3'-Cyclic AMP + H2O <-> 3'-AMP + H+ | cytosol | 3.1.4.16 | nmk:CHR53_23625 | -
3'-Adenosine monophosphate phosphohydrolase | H2O + 3'-AMP -> Phosphate + Adenosine | cytosol | 3.1.3.6 | nmk:CHR53_23625 | -
5'-Nucleotidase | H2O + AMP -> Phosphate + Adenosine | cytosol | 3.1.3.5 | nmk:CHR53_23625 or bih:BIP78_1623 | -
2'-Deoxyadenosine 5'-monophosphate phosphohydrolase | dAMP + H2O -> Deoxyadenosine + Phosphate | cytosol | 3.1.3.5 | nmk:CHR53_23625 or bih:BIP78_1623 | -
Gtp Diphosphokinase | ATP + GTP <-> Guanosine 5'-triphosphate,3'-diphosphate + AMP + 2 H+ | cytosol | 2.7.6.5 | gvh:HMPREF9231_0300 or gvg:HMPREF0421_21112 or gvh:HMPREF9231_0928 | -
Guanosine-5'-Triphosphate,3'-Diphosphate Pyrophosphatase | H2O + Guanosine 5'-triphosphate,3'-diphosphate -> Phosphate + H+ + Guanosine 3',5'-bis(diphosphate) | cytosol | 3.6.1.11, 3.6.1.40 | gvg:HMPREF0421_20721 | -
Guanosine-3',5'-bis(diphosphate) 3'-pyrophosphohydrolase | Guanosine 3',5'-bis(diphosphate) + H2O -> PPi + GDP | cytosol | 3.1.7.2 | gvh:HMPREF9231_0928 | -
5-carboxyamino-1-(5-phospho-D-ribosyl)imidazole carboxymutase | 5'-Phosphoribosyl-4-carboxy-5-aminoimidazole -> 5-phosphoribosyl-5-carboxyaminoimidazole + H+ | cytosol | 5.4.99.18 | gvg:HMPREF0421_20883 | -
Adenylate Cyclase, Nucleus | ATP -> cAMP + PPi + H+ | cytosol | 4.6.1.1 | ter:Tery_3412 or aba:Acid345_2395 or lfs:HFV01_24045 or arp:NIES39_A07050 | -
Guanylate Cyclase, Nucleus | GTP -> cGMP + PPi + H+ | cytosol | 4.6.1.1, 4.6.1.2 | ter:Tery_3412 or aba:Acid345_2395 or lfs:HFV01_24045 or arp:NIES39_A07050 | -
2'-Deoxyinosine-5'-triphosphate pyrophosphohydrolase | dITP + H2O -> dIMP + PPi + 2 H+ | cytosol | 3.6.1.-, 3.6.1.19 | cst:CLOST_0588 or gvh:HMPREF9231_1158 | -
GTP diphosphohydrolase (diphosphate-forming) | H2O + GTP -> PPi + 2 H+ + GMP | cytosol | 3.6.1.19, 3.6.1.8 | cst:CLOST_0588 or gvh:HMPREF9231_1158 | -
Inosine 5'-triphosphate pyrophosphohydrolase | ITP + H2O -> PPi + 2 H+ + IMP | cytosol | 3.6.1.-, 3.6.1.19, 3.6.1.8 | cst:CLOST_0588 or gvh:HMPREF9231_1158 | -
Phosphoribosylaminoimidazole-Succinocarboxamide Synthetase | L-Aspartate + ATP + 5'-Phosphoribosyl-4-carboxy-5-aminoimidazole -> ADP + Phosphate + 2 H+ + SAICAR | cytosol | 6.3.2.6 | gvh:HMPREF9231_0695 | -
3.6.4.9-RXN | H2O + ATP -> ADP + Phosphate + H+ | cytosol | 3.6.1.15, 3.6.1.3, 3.6.1.5 | sta:STHERM_c14920 or cki:Calkr_2296 or cmq:B840_02390 | -
Adenylokinase | ATP + AMP + H+ <-> 2 ADP | cytosol | 2.7.4.3 | gvg:HMPREF0421_21262 | -
Adp-Ribose Pyrophosphatase | ADPribose + H2O -> AMP + 2 H+ + ribose-5-phosphate | cytosol | 3.6.1.-, 3.6.1.13, 3.6.1.21 | abf:AMK58_07700 | -
P1,P4-Bis(5'-nucleosyl)-tetraphosphate nucleotidohydrolase | XppppX + H2O -> H+ + XMP + XTP | cytosol | 3.6.1.17 | pas:Pars_2202 | -
XTP pyrophosphohydrolase | XTP + H2O -> PPi + 2 H+ + XMP | cytosol | 3.6.1.-, 3.6.1.19, 3.6.1.66 | cst:CLOST_0588 or gvh:HMPREF9231_1158 | -
Bis(5'-Nucleosyl)-Tetraphosphatase (Asymmetrical) | GppppG + H2O -> GTP + H+ + GMP | cytosol | 3.6.1.17 | pas:Pars_2202 | -

Genes: gvh:HMPREF9231_0908, gvg:HMPREF0421_20943, gvh:HMPREF9231_0768, gvh:HMPREF9231_0973, gvh:HMPREF9231_0694, sta:STHERM_c10710, gak:X907_0578, azt:TSH58p_03810, rpe:RPE_1761, pmob:HG718_01310, abq:ABAZ39_06030, gvh:HMPREF9231_0433, gvg:HMPREF0421_20441, psl:Psta_3613, gvg:HMPREF0421_20854, syf:Synpcc7942_2454, gva:HMPREF0424_1044, gva:HMPREF0424_0577, bbv:HMPREF9228_1466, gvg:HMPREF0421_21146, gvg:HMPREF0421_20875, gvh:HMPREF9231_0596, nmk:CHR53_23625, bih:BIP78_1623, gvh:HMPREF9231_0300, gvg:HMPREF0421_21112, gvh:HMPREF9231_0928, mev:Metev_0772, gva:HMPREF0424_0177, jpo:G7058_09485, gvg:HMPREF0421_21333, gvg:HMPREF0421_20883, ter:Tery_3412, aba:Acid345_2395, lfs:HFV01_24045, arp:NIES39_A07050, gvg:HMPREF0421_20760, cst:CLOST_0588, gvh:HMPREF9231_1158, gvg:HMPREF0421_20872, gvh:HMPREF9231_0695, gvg:HMPREF0421_20877, gvh:HMPREF9231_1337, sta:STHERM_c14920, cki:Calkr_2296, cmq:B840_02390, clt:CM240_2724, erm:EYR00_11420, gva:HMPREF0424_1033, gvh:HMPREF9231_0718, prag:EKN56_03970, gvg:HMPREF0421_21262, abf:AMK58_07700, gvg:HMPREF0421_20882, gvg:HMPREF0421_20910, gvg:HMPREF0421_20721, pas:Pars_2202